A KEGG organism pathway
Organism: Yersinia enterocolitica subsp. enterocolitica 8081 (serotype 0:8) (Prokaryotes > Bacteria > Enterobacteria > Yersinia)
The steps and any description are KEGG's general ones. This genome's genes are matched to them by orthology.

Genes
  recJ (YE3378): single-stranded-DNA-specific exonuclease [K07462; EC 3.1.-.-]
  ssb (YE3844): single-strand binding protein [K03111]
  recF (YE4171): DNA metabolism protein [K03629]
  recO (YE1019): DNA repair protein [K03584]
  recR (YE3091): recombination protein RecR [K06187]
  recA (YE0829): RecA protein [K03553]
  polA (YE0021): DNA polymerase I [K02335; EC 2.7.7.7]
  ruvA (YE2393): Holliday junction DNA helicase [K03550]
  ruvB (YE2392): Holliday junction DNA helicase [K03551; EC 5.6.2.4]
  ruvC (YE2394): crossover junction endodeoxyribonuclease [K01159; EC 3.1.21.10]
  recG (YE0043): ATP-dependent DNA helicase [K03655; EC 5.6.2.4]
  recB (YE3310): exodeoxyribonuclease V beta chain [K03582; EC 3.1.11.5]
  recC (YE3312): exodeoxyribonuclease V gamma chain [K03583; EC 3.1.11.5]
  recD (YE3309): exodeoxyribonuclease V alpha chain [K03581; EC 3.1.11.5]
  dnaE (YE3269): DNA polymerase III, alpha chain [K02337; EC 2.7.7.7]
  dnaN (YE4172): DNA polymerase III, beta subunit protein [K02338; EC 2.7.7.7]
  dnaX (YE3093): DNA polymerase III subunit Tau (contains DNA polymerase III subunit Gamma) [K02343; EC 2.7.7.7]
  holA (YE2998): DNA polymerase III, delta subunit [K02340; EC 2.7.7.7]
  holB (YE1641): DNA polymerase III, delta' subunit [K02341; EC 2.7.7.7]
  dnaQ (YE0922): DNA polymerase III, epsilon chain [K02342; EC 2.7.7.7]
  holE (YE1794): DNA polymerase III, theta subunit [K02345; EC 2.7.7.7]
  holC (YE0499): DNA polymerase III, chi subunit [K02339; EC 2.7.7.7]
  holD (YE0562): DNA polymerase III, psi subunit [K02344; EC 2.7.7.7]
  priA (YE0108): primosomal protein n' [K04066; EC 5.6.2.4]
  priB (YE0393): primosomal replication protein n [K02686]
  priC (YE3095): primosomal replication protein n'' [K04067]

Name of this pathway: Homologous recombination - Yersinia enterocolitica subsp. enterocolitica 8081 (serotype 0:8)
KEGG pathway yen03440
Class: Genetic Information Processing > Replication and repair

Homologous recombination (HR) is essential for the accurate repair of DNA double-strand breaks (DSBs), potentially lethal lesions. HR takes place in the late S-G2 phase of the cell cycle and involves the generation of a single-stranded region of DNA, followed by strand invasion, formation of a Holliday junction, DNA synthesis using the intact strand as a template, branch migration and resolution. It is investigated that RecA/Rad51 family proteins play a central role. The breast cancer susceptibility protein Brca2 and the RecQ helicase BLM (Bloom syndrome mutated) are tumor suppressors that maintain genome integrity, at least in part, through HR.
